Transport, extracellular in Megasphaera paucivorans DSM 16981
Subsystem of EMBL GEMs Megasphaera paucivorans DSM 16981, a genome-scale metabolic model of Megasphaera paucivorans DSM 16981. It holds 39 reactions and 26 genes.
The model file names no subsystems; reactions are grouped by the subsystem or pathway that their identifiers have in BiGG, VMH, KEGG or MetaCyc, so a group may be only a fragment of its pathway.

1. Acetoacetate transport via proton symport
   Acetoacetate [extracellular space] + H+ [extracellular space] <-> Acetoacetate [cytosol] + H+ [cytosol]
   Genes: WP_091652694.1

2. Acetaldehyde reversible transport
   Acetaldehyde [extracellular space] <-> Acetaldehyde [cytosol]
   Genes: none (spontaneous)

3. N-acetylneuraminate proton symport
   N-Acetylneuraminate [extracellular space] + H+ [extracellular space] -> N-Acetylneuraminate [cytosol] + H+ [cytosol]
   Genes: WP_091647458.1

4. L alanine reversible transport via proton symport
   L-Alanine [extracellular space] + H+ [extracellular space] <-> L-Alanine [cytosol] + H+ [cytosol]
   Genes: WP_091653023.1

5. L arganine reversible transport via proton symport
   L-Arginine [extracellular space] + H+ [extracellular space] -> L-Arginine [cytosol] + H+ [cytosol]
   Genes: WP_091649348.1 or (WP_091649348.1 and WP_091653159.1)

6. L-asparate transport via proton symport (3 H)
   L-Aspartate [extracellular space] + 3 H+ [extracellular space] -> L-Aspartate [cytosol] + 3 H+ [cytosol]
   Genes: WP_091652229.1

7. Butyrate transport via proton symport, reversible
   Butyrate (n-C4:0) [extracellular space] + H+ [extracellular space] <-> Butyrate (n-C4:0) [cytosol] + H+ [cytosol]
   Genes: WP_091652694.1

8. Lysine/Cadaverine antiporter
   1,5-Diaminopentane [cytosol] + H+ [extracellular space] + L-Lysine [extracellular space] -> H+ [cytosol] + L-Lysine [cytosol] + 1,5-Diaminopentane [extracellular space]

9. Choline transport via proton symport
   Choline [extracellular space] + H+ [extracellular space] <-> Choline [cytosol] + H+ [cytosol]
   Genes: WP_091647382.1

10. Citrate reversible transport via symport
   Citrate [extracellular space] + H+ [extracellular space] -> Citrate [cytosol] + H+ [cytosol]
   Genes: WP_091648954.1

11. CO2 transporter via diffusion
   CO2 [extracellular space] <-> CO2 [cytosol]
   Genes: none (spontaneous)

12. D lactate transport via proton symport
   H+ [extracellular space] + D-Lactate [extracellular space] <-> H+ [cytosol] + D-Lactate [cytosol]
   Genes: WP_091648946.1 or WP_091649809.1

13. Ethanolamine transport via diffusion  extracellular
   Ethanolamine [extracellular space] <-> Ethanolamine [cytosol]

14. Fumarate transport via proton symport (3 H)
   Fumarate [extracellular space] + 3 H+ [extracellular space] -> Fumarate [cytosol] + 3 H+ [cytosol]
   Genes: WP_091652229.1

15. D-glucose transport in via proton symport
   D-Glucose [extracellular space] + H+ [extracellular space] -> D-Glucose [cytosol] + H+ [cytosol]
   Genes: WP_091651100.1

16. Glyceraldehyde facilitated diffusion
   D-Glyceraldehyde [extracellular space] <-> D-Glyceraldehyde [cytosol]
   Genes: WP_091652550.1

17. Glycolate transport via proton symport, reversible
   Glycolate [extracellular space] + H+ [extracellular space] <-> Glycolate [cytosol] + H+ [cytosol]
   Genes: WP_091648946.1

18. Glycerol transport via channel
   Glycerol [cytosol] <-> Glycerol [extracellular space]
   Genes: WP_091652550.1

19. Glycine reversible transport via proton symport
   Glycine [extracellular space] + H+ [extracellular space] <-> Glycine [cytosol] + H+ [cytosol]
   Genes: WP_091652093.1

20. H2O transport via diffusion
   H2O [extracellular space] <-> H2O [cytosol]
   Genes: none (spontaneous)

21. H2St
   Hydrogen sulfide [extracellular space] <-> Hydrogen sulfide [cytosol]
   Genes: none (spontaneous)

22. L-idonate transport via proton symport, reversible, EC 3.6.3
   H+ [extracellular space] + L-Idonate [extracellular space] <-> H+ [cytosol] + L-Idonate [cytosol]
   Genes: WP_091647600.1

23. L lactate reversible transport via proton symport
   H+ [extracellular space] + L-Lactate [extracellular space] <-> H+ [cytosol] + L-Lactate [cytosol]
   Genes: WP_091648946.1

24. L lysine reversible transport via proton symport
   H+ [extracellular space] + L-Lysine [extracellular space] -> H+ [cytosol] + L-Lysine [cytosol]
   Genes: WP_091647212.1

25. Malate transport via proton symport (3 H)
   3 H+ [extracellular space] + L-Malate [extracellular space] -> 3 H+ [cytosol] + L-Malate [cytosol]
   Genes: WP_091652229.1

26. D mannose transport in via proton symport
   H+ [extracellular space] + D-Mannose [extracellular space] -> H+ [cytosol] + D-Mannose [cytosol]
   Genes: WP_091650860.1

27. Sodium proton antiporter  HNA is 11
   Sodium [cytosol] + H+ [extracellular space] -> H+ [cytosol] + Sodium [extracellular space]
   Genes: WP_091652717.1

28. Ammonia reversible transport
   Ammonium [extracellular space] <-> Ammonium [cytosol]
   Genes: WP_091647839.1 (can also be spontaneous)

29. Nmntp
   H+ [extracellular space] + NMN [extracellular space] -> H+ [cytosol] + NMN [cytosol]

30. O2 transport  diffusion
   O2 [extracellular space] <-> O2 [cytosol]
   Genes: none (spontaneous)

31. Phosphate reversible transport via symport
   H+ [extracellular space] + Phosphate [extracellular space] <-> H+ [cytosol] + Phosphate [cytosol]
   Genes: WP_091648137.1

32. L proline reversible transport via proton symport
   H+ [extracellular space] + L-Proline [extracellular space] <-> H+ [cytosol] + L-Proline [cytosol]
   Genes: WP_091647458.1 or WP_091648047.1 or WP_091650326.1 or WP_091650753.1 or WP_091651581.1

33. Na+/Proline-L symporter
   Sodium [extracellular space] + L-Proline [extracellular space] -> Sodium [cytosol] + L-Proline [cytosol]
   Genes: WP_091648047.1 or WP_091652220.1

34. Putrescine/ornithine antiporter
   Ornithine [cytosol] + Putrescine [extracellular space] <-> Putrescine [cytosol] + Ornithine [extracellular space]
   Genes: WP_091648394.1 or WP_091648893.1

35. Putrescine transport in via proton symport, reversible
   H+ [extracellular space] + Putrescine [extracellular space] -> H+ [cytosol] + Putrescine [cytosol]
   Genes: WP_091648394.1

36. Spermidine transport out via proton antiport
   Spermidine [cytosol] + H+ [extracellular space] -> H+ [cytosol] + Spermidine [extracellular space]

37. Succintate transport via proton symport (3 H)
   3 H+ [extracellular space] + Succinate [extracellular space] -> 3 H+ [cytosol] + Succinate [cytosol]
   Genes: WP_091652229.1

38. Thiamine transport in via proton symport
   H+ [extracellular space] + Thiamin [extracellular space] -> H+ [cytosol] + Thiamin [cytosol]

39. Urea transport via facilitate diffusion
   Urea [extracellular space] <-> Urea [cytosol]
   Genes: WP_091652550.1

Genes: WP_091652694.1, WP_091647458.1, WP_091653023.1, WP_091649348.1, WP_091653159.1, WP_091652229.1, WP_091647382.1, WP_091648954.1, WP_091648946.1, WP_091649809.1, WP_091651100.1, WP_091652550.1, WP_091652093.1, WP_091647600.1, WP_091647212.1, WP_091650860.1, WP_091652717.1, WP_091647839.1, WP_091648137.1, WP_091648047.1, WP_091650326.1, WP_091650753.1, WP_091651581.1, WP_091652220.1, WP_091648394.1, WP_091648893.1